One subsystem of SRR9205783.asm1 (Gibbons-Lab/2021_microbiome_course_data), a genome-scale metabolic model of an organism or community that the file does not name: 4 reactions and 1 gene.
The model file names no subsystems; reactions are grouped by the subsystem or pathway that their identifiers have in BiGG, VMH, KEGG or MetaCyc, so a group may be only a fragment of its pathway.

1. Hydroxymethylglutaryl CoA reductase, EC 1.1.1.34
   CoA + R Mevalonate + 2 NADP+ <-> 2 H+ + Hydroxymethylglutaryl CoA + 2 NADPH  (cytosol)

2. Mevalonate kinase  atp, EC 2.7.1.36
   ATP + R Mevalonate -> R 5 Phosphomevalonate + ADP + H+  (cytosol)
   Genes: k141_29_12

3. Phosphomevalonate kinase, EC 2.7.4.2
   R 5 Phosphomevalonate + ATP -> R 5 Diphosphomevalonate + ADP  (cytosol)

4. Diphosphomevalonate decarboxylase, EC 4.1.1.33
   R 5 Diphosphomevalonate + ATP -> ADP + CO2 + Isopentenyl diphosphate + Phosphate  (cytosol)

Subsystem: Sterol Biosynthesis